4 hydroxyphenylacetate catabolism in an organism or community that the file does not name
Subsystem of SRR9205559.asm1 (Gibbons-Lab/2021_microbiome_course_data), a genome-scale metabolic model of an organism or community that the file does not name. It holds 5 reactions and 1 gene.
The model file names no subsystems; reactions are grouped by the subsystem or pathway that their identifiers have in BiGG, VMH, KEGG or MetaCyc, so a group may be only a fragment of its pathway.

1. 4 hydroxyphenylacetate 3 monooxygenase nadh, EC 1.14.14.9
   4-Hydroxyphenylacetate + H+ + NADH + O2 -> 3-4-Dihydroxyphenylacetate + H2O + NAD+  (cytosol)

2. 3 4 dihydroxyphenylacetate 2 3 dioxygenase, EC 1.13.11.15
   3-4-Dihydroxyphenylacetate + O2 -> 2-Hydroxy-5-carboxymethylmuconate-Semialdehyde + H+  (cytosol)

3. 4 carboxy 2 hydroxymuconate 6 semialdehyde dehydrogenase, EC 1.1.1.312, 1.2.1.60
   2-Hydroxy-5-carboxymethylmuconate-Semialdehyde + H2O + NAD+ -> 5-Carboxymethyl-2-hydroxymuconate + 2 H+ + NADH  (cytosol)

4. 5 carboxymethyl 2 hydroxymuconate delta isomerase, EC 5.3.3.10
   5-Carboxymethyl-2-hydroxymuconate -> 5-Carboxy-2-oxohept-3-enedioate  (cytosol)

5. 5 carboxy 2 oxohept 3 enedioate decarboxylation
   5-Carboxy-2-oxohept-3-enedioate + H+ -> 2-Hydroxyhepta-2-4-dienedioate + CO2  (cytosol)
   Genes: k141_4_51